One subsystem of 84521.17 (emmamglass/ProbioticsAndWomensHealth), a genome-scale metabolic model of Dolosicoccus paucivorans: 9 reactions and 7 genes.
The model file names no subsystems; reactions are grouped by the subsystem or pathway that their identifiers have in BiGG, VMH, KEGG or MetaCyc, so a group may be only a fragment of its pathway.
Gene identifiers with a prefix, such as efa:EF3269, appear to be sequence matches in KEGG and can belong to other species.

- Dihydroneopterin <-> Glycolaldehyde + 6-hydroxymethyl dihydropterin in the cytosol. Dihydroneopterin Aldolase (EC 4.1.2.25), encoded by efa:EF3269.
- ABEE + 6-hydroxymethyl dihydropterin <-> H2O + Dihydropteroate in the cytosol. 2-Amino-4-hydroxy-6-hydroxymethyl-7,8-dihydropteridine:4- (EC 2.5.1.15), encoded by efi:OG1RF_12514.
- Dihydropteroate + ATP + L-Glutamate -> Dihydrofolate + ADP + Phosphate + H+ in the cytosol. 7,8-dihydrofolate synthetase (EC 6.3.2.12, 6.3.2.17), encoded by abae:CL176_10065 or ocn:CUC15_06370.
- H2O + GTP -> Formamidopyrimidine nucleoside triphosphate + H+ in the cytosol. Gtp 8,9-Hydrolase (EC 3.5.4.16), encoded by gmo:NCTC11323_00860 or lla:L0175.
- H2O + Formamidopyrimidine nucleoside triphosphate <-> 2,5-Diaminopyrimidine nucleoside triphosphate + Formate + H+ in the cytosol. Formamidopyrimidine Nucleoside Triphosphate Amidohydrolase (EC 3.5.4.16), encoded by gmo:NCTC11323_00860 or lla:L0175.
- 2,5-Diaminopyrimidine nucleoside triphosphate <-> 2,5-Diamino-6-(5'-triphosphoryl-3',4'-trihydroxy-2'-oxopentyl)- amino-4-oxopyrimidine in the cytosol. 2,5-Diaminopyrimidine Nucleoside Triphosphate Mutase (EC 3.5.4.16), encoded by gmo:NCTC11323_00860 or lla:L0175.
- 2,5-Diamino-6-(5'-triphosphoryl-3',4'-trihydroxy-2'-oxopentyl)- amino-4-oxopyrimidine -> H2O + 7,8-Dihydroneopterin 3'-triphosphate in the cytosol. 2-Amino-4-Hydroxy-6-(Erythro-1,2,3-Trihydroxypropyl) Dihydropteridine Triphosphate Hydrolase (EC 3.5.4.16), encoded by gmo:NCTC11323_00860 or lla:L0175.
- 7,8-Dihydroneopterin 3'-triphosphate + H2O -> Dihydroneopterin phosphate + PPi + H+ in the cytosol. Dihydroneopterin triphosphate pyrophosphatase (EC 3.6.1.-, 3.6.1.67), encoded by mmk:MU9_2014.
- ABEE + 2-Amino-4-hydroxy-6-hydroxymethyl-7-8-dihydropteridinediphosphate -> PPi + Dihydropteroate in the cytosol. (2-amino-4-hydroxy-7,8-dihydropteridin-6-yl)methyl-diphosphate:4-aminobenzoate 2-amino-4-hydroxydihydropteridine-6-methenyltransferase (EC 2.5.1.15), encoded by efi:OG1RF_12514.

Subsystem: Folate biosynthesis